Tryptophan metabolism in Streptococcus ratti
Subsystem of 1341.5 (emmamglass/ProbioticsAndWomensHealth), a genome-scale metabolic model of Streptococcus ratti. It holds 10 reactions and 8 genes.
The model file names no subsystems; reactions are grouped by the subsystem or pathway that their identifiers have in BiGG, VMH, KEGG or MetaCyc, so a group may be only a fragment of its pathway.
Identifiers like mmai:sS8_3505 are KEGG genes, often of other species, which seem to stand in for this genome's matching genes.

1. 2-Aminomuconate Aminohydrolase (rxn02743_c), EC 3.5.99.5
   o-Aminomuconate + H2O → 4-Oxalocrotonate + NH3  (cytosol)
   Genes: mmai:sS8_3505

2. Acetyl-CoA:aralkylamine N-acetyltransferase (rxn02084_c), EC 2.3.1.87
   Serotonin + Acetyl-CoA → N-Acetylserotonin + CoA + H+  (cytosol)
   Genes: jar:G7057_02175

3. 2-Amino-3-carboxymuconate semialdehyde carboxy-lyase (rxn03003_c), EC 4.1.1.45
   2-Amino-3-carboxymuconate semialdehyde + H+ → 2-Aminomuconate semialdehyde + CO2  (cytosol)
   Genes: halg:HUG10_18735

4. Indole Acetamide Hydrolase (rxn38702_c), EC 3.5.1.4
   Indole-3-acetamide + H2O → Indoleacetate + NH3  (cytosol)
   Genes: srat:FY406_09545 or vei:Veis_0353 or lagg:B0E33_10030

5. Aryl-formylamine amidohydrolase (rxn03362_c), EC 3.5.1.9
   5-Hydroxy-N-formylkynurenine + H2O ⇌ 5-Hydroxykynurenine + Formate + H+  (cytosol)
   Genes: smu:SMU_1172c

6. Arylformamidase (rxn34212_c), EC 3.5.1.9
   N-Formylkynurenine + H2O ⇌ L-Kynurenine + Formate + H+  (cytosol)
   Genes: smu:SMU_1172c

7. N-Formylanthranilate amidohydrolase (rxn00729_c), EC 3.5.1.9
   Formylanthranilate + H2O ⇌ Formate + H+ + Anthranilate  (cytosol)
   Genes: smu:SMU_1172c

8. L-Kynurenine hydrolase (rxn00728_c), EC 3.7.1.3
   L-Kynurenine + H2O → L-Alanine + H+ + Anthranilate  (cytosol)

9. Hydorogen-peroxide:hydrogen-peroxide oxidoreductase (rxn11962_c), EC 1.11.1.21, 1.11.1.6
   2 3-Hydroxyanthranilate + 4 O2 → 2 O2- + Cinnavalininate + 2 H2O2 + 2 H+  (cytosol)
   Genes: rsa:RSal33209_0845

10. L-tryptophan:oxygen 2,3-oxidoreductase (decyclizing) (rxn00478_c), EC 1.13.11.11, 1.13.11.52
   O2 + L-Tryptophan → N-Formylkynurenine  (cytosol)